Pathway: Nitrogen cycle - Bradyrhizobium sp. BWA-3-5
KEGG pathway brab01310
Organism: Bradyrhizobium sp. BWA-3-5 (Prokaryotes > Bacteria > Alphaproteobacteria > Bradyrhizobium)
Projected from a reference pathway through KEGG orthologs, so not all of it need apply to this organism.
Only part of this genome's gene assignments is listed here.
Class: Pathway map

[Reactions]
- Nitrogen => Ammonia. 16 ATP + Nitrogen + 8 Reduced ferredoxin + 8 H+ + 16 H2O <=> 16 Orthophosphate + 16 ADP + 8 Oxidized ferredoxin + 2 Ammonia + Hydrogen (R05185, EC 1.18.6.1). Catalysed by nitrogenase molybdenum-iron protein alpha chain: nifD (RX331_26370), nifD (RX331_27110); nitrogenase iron protein NifH: nifH (RX331_26240), nifH (RX331_27030), nifH (RX331_38175).
- Nitrate => Nitrite. Nitrite + Acceptor + H2O <=> Nitrate + Reduced acceptor (R00798, EC 1.7.99.-). Catalysed by nitrate reductase (cytochrome): napA (RX331_00870).
- Nitrate => Nitrite. 2 Ferrocytochrome + Nitrate <=> 2 Ferricytochrome + Nitrite + H2O (R03071, EC 1.9.6.1). Catalysed by nitrate reductase (cytochrome): napA.
